Path2Models BMID000000142754: Purine metabolism
Organism: Mycobacterium sp. MOTT36Y
72 reactions and 62 genes.
The model assigns no subsystems; reactions are grouped by the KEGG pathway of their KEGG reaction, so a group may be only a fragment of its pathway. Arrows are two-way because the pipeline did not curate directions.

1. ATP:pyruvate 2-O-phosphotransferase (MNXR4545_i), EC 2.7.1.40
   pyruvate + ATP ⇌ H(+) + ADP + phosphoenolpyruvate  (intracellular)
   Genes: W7S_14940 or W7S_07595 or W7S_08620 or W7S_08650
   KEGG R00200

2. GTP:pyruvate 2-O-phosphotransferase (MNXR59149_i), EC 2.7.1.40
   H(+) + pyruvate + GTP ⇌ H(+) + GDP(2-) + phosphoenolpyruvate  (intracellular)
   Genes: W7S_14940 or W7S_07595
   KEGG R00430

3. 2'-Deoxyguanosine 5'-diphosphate:oxidized-thioredoxin 2'-oxidoreductase (MNXR55888_i), EC 1.17.4.1
   thioredoxin + GDP(2-) ⇌ thioredoxin disulfide + H2O + dGDP  (intracellular)
   Genes: W7S_18720 or W7S_18760 or W7S_23070 or W7S_24295
   KEGG R02019

4. ATP:dGMP phosphotransferase (MNXR55214_i), EC 2.7.4.12, 2.7.4.8
   dGDP + ADP ⇌ ATP + dGMP(2-)  (intracellular)
   Genes: W7S_16185
   KEGG R02090

5. 2'-Deoxyguanosine 5'-triphosphate diphosphohydrolase (MNXR3894_i), EC 3.5.4.25, 3.6.1.-, 3.6.1.19, 3.6.1.23, 3.6.1.55, 3.6.1.56
   H2O + dGTP(3-) ⇌ H(+) + diphosphate(3-) + dGMP(2-)  (intracellular)
   Genes: W7S_05215 or W7S_06800
   KEGG R01855

6. 5-phosphoribosylamine:diphosphate phospho-alpha-D-ribosyltransferase (glutamate-amidating) (MNXR55597_i), EC 2.4.2.14
   H2O + L-glutamine zwitterion + 5-phosphoribosyl diphosphate ⇌ diphosphate(3-) + 5-phosphonato-D-ribosylaminium(1-) + L-glutamate  (intracellular)
   Genes: W7S_03210
   KEGG R01072

7. Xanthosine-5'-phosphate:L-glutamine amido-ligase (AMP-forming) (MNXR32727_i), EC 6.3.4.1, 6.3.5.2
   H2O + 5'-xanthylate(2-) + ATP + L-glutamine zwitterion ⇌ 2 H(+) + diphosphate(3-) + GMP(3-) + AMP + L-glutamate  (intracellular)
   Genes: W7S_21125
   KEGG R01231

8. 5'-Phosphoribosylformylglycinamide:L-glutamine amido-ligase (ADP-forming) (MNXR55855_i), EC 6.3.5.3
   H2O + ATP + L-glutamine zwitterion + N(2)-formyl-N(1)-(5-phospho-D-ribosyl)glycinamide(2-) ⇌ H(+) + 2-(Formamido)-N1-(5-prime-phosphoribosyl)acetamidine + ADP + L-glutamate + phosphate  (intracellular)
   Genes: W7S_03080 or W7S_03085 or W7S_03190
   KEGG R04463

9. 2-(Formamido)-N1-(5-phosphoribosyl)acetamidine cyclo-ligase (ADP-forming) (MNXR55853_i), EC 6.3.3.1
   H(+) + ATP + 2-(Formamido)-N1-(5-prime-phosphoribosyl)acetamidine ⇌ H(+) + 5-amino-1-(5-phosphonato-D-ribosyl)imidazol-3-ium + ADP + phosphate  (intracellular)
   Genes: W7S_03215
   KEGG R04208

10. 5-amino-1-(5-phospho-D-ribosyl)imidazole:carbon-dioxide ligase (ADP-forming) (MNXR590_i), EC 6.3.4.18
   2 H(+) + 5-carboxylatoamino-1-(5-O-phosphonato-D-ribosyl)imidazole(3-) + ADP + phosphate ⇌ ATP + 5-amino-1-(5-phosphonato-D-ribosyl)imidazol-3-ium + bicarbonate  (intracellular)
   Genes: W7S_20515
   KEGG R07404

11. Xanthosine-5'-phosphate:ammonia ligase (AMP-forming) (MNXR2788_i), EC 6.3.4.1, 6.3.5.2
   2 H(+) + diphosphate(3-) + GMP(3-) + AMP ⇌ NH4(+) + 5'-xanthylate(2-) + ATP  (intracellular)
   Genes: W7S_21125
   KEGG R01230

12. Deoxyadenosine aminohydrolase (MNXR1403_i), EC 3.5.4.17, 3.5.4.4
   H(+) + H2O + 2'-deoxyadenosine ⇌ NH4(+) + 2'-deoxyinosine  (intracellular)
   Genes: W7S_20760
   KEGG R02556

13. Deoxyinosine:orthophosphate ribosyltransferase (MNXR4527_i), EC 2.4.2.1, 2.4.2.4
   hypoxanthine + 2-deoxy-alpha-D-ribose 1-phosphate(2-) ⇌ phosphate + 2'-deoxyinosine  (intracellular)
   Genes: W7S_20710
   KEGG R02748

14. Adenosine aminohydrolase (MNXR466_i), EC 3.5.4.4
   H(+) + H2O + adenosine ⇌ NH4(+) + inosine  (intracellular)
   Genes: W7S_20760
   KEGG R01560

15. inosine:phosphate alpha-D-ribosyltransferase (MNXR4526_i), EC 2.4.2.1, 2.4.2.15, 2.4.2.44
   hypoxanthine + alpha-D-ribose 1-phosphate(2-) ⇌ inosine + phosphate  (intracellular)
   Genes: W7S_20710
   KEGG R01863

16. IMP:NAD+ oxidoreductase (MNXR3100_i), EC 1.1.1.205
   H(+) + NADH(2-) + 5'-xanthylate(2-) ⇌ IMP(2-) + H2O + NAD(+)  (intracellular)
   Genes: W7S_13120 or W7S_21160 or W7S_21165
   KEGG R01130

17. IMP:L-aspartate ligase (GDP-forming) (MNXR54990_i), EC 6.3.4.4
   H(+) + IMP(2-) + L-aspartate(1-) + GTP ⇌ 2 H(+) + GDP(2-) + N(6)-(1,2-dicarboxylatoethyl)-AMP(4-) + phosphate  (intracellular)
   Genes: W7S_23525
   KEGG R01135

18. N6-(1,2-dicarboxyethyl)AMP AMP-lyase (fumarate-forming) (MNXR514_i), EC 4.3.2.2
   AMP + fumarate(2-) ⇌ N(6)-(1,2-dicarboxylatoethyl)-AMP(4-)  (intracellular)
   Genes: W7S_03020
   KEGG R01083

19. ATP:GMP phosphotransferase (MNXR55568_i), EC 2.7.4.8
   H(+) + GMP(3-) + ATP ⇌ GDP(2-) + ADP  (intracellular)
   Genes: W7S_16185
   KEGG R00332

20. polyribonucleotide:phosphate guanylyltransferase (MNXR59154_i), EC 2.7.7.8
   A 3'-phosphopolynucleotide + phosphate ⇌ GDP(2-) + A 3'-phosphopolynucleotide  (intracellular)
   Genes: W7S_17515
   KEGG R00439

21. polyribonucleotide:phosphate adenylyltransferase (MNXR59152_i), EC 2.7.7.8
   A 3'-phosphopolynucleotide + phosphate ⇌ A 3'-phosphopolynucleotide + ADP  (intracellular)
   Genes: W7S_17515
   KEGG R00437

22. ATP:polynucleotide adenylyltransferase (MNXR59150_i), EC 2.7.7.19, 2.7.7.48, 2.7.7.6
   ATP + A 3'-phosphopolynucleotide ⇌ diphosphate(3-) + A 3'-phosphopolynucleotide  (intracellular)
   Genes: W7S_16180 or W7S_21410 or W7S_22145 or W7S_22150
   KEGG R00435

23. GTP:RNA guanylyltransferase (DNA-directed) (MNXR59156_i), EC 2.7.7.48, 2.7.7.6
   A 3'-phosphopolynucleotide + GTP ⇌ diphosphate(3-) + A 3'-phosphopolynucleotide  (intracellular)
   Genes: W7S_16180 or W7S_21410 or W7S_22145 or W7S_22150
   KEGG R00441

24. Deoxyadenosine 5'-triphosphate:DNA deoxynucleotidyltransferase (DNA-directed) (MNXR14582_i), EC 2.7.7.7
   diphosphate(3-) + DNA ⇌ dATP + DNA  (intracellular)
   Genes: W7S_00010 or W7S_01640 or W7S_01690 or W7S_02110 or W7S_07780 or W7S_10695 or W7S_14875 or W7S_15220
   KEGG R00375

25. ATP:dADP phosphotransferase (MNXR55765_i), EC 2.7.4.6
   ATP + dADP ⇌ dATP + ADP  (intracellular)
   Genes: W7S_07595 or W7S_14940
   KEGG R01137

26. dATP:pyruvate 2-O-phosphotransferase (MNXR59224_i), EC 2.7.1.40
   pyruvate + dATP ⇌ H(+) + dADP + phosphoenolpyruvate  (intracellular)
   Genes: W7S_14940 or W7S_07595
   KEGG R01138

27. 2'-Deoxyadenosine 5'-diphosphate:oxidized-thioredoxin 2'-oxidoreductase (MNXR55886_i), EC 1.17.4.1
   thioredoxin + ADP ⇌ thioredoxin disulfide + H2O + dADP  (intracellular)
   Genes: W7S_18720 or W7S_18760 or W7S_23070 or W7S_24295
   KEGG R02017

28. ATP:dAMP phosphotransferase (MNXR55198_i), EC 2.7.4.11, 2.7.4.3
   dADP + ADP ⇌ ATP + dAMP  (intracellular)
   Genes: W7S_21600
   KEGG R01547

29. dGTP:pyruvate 2-O-phosphotransferase (MNXR59293_i), EC 2.7.1.40
   pyruvate + dGTP(3-) ⇌ H(+) + dGDP + phosphoenolpyruvate  (intracellular)
   Genes: W7S_14940 or W7S_07595
   KEGG R01858

30. ATP:dGDP phosphotransferase (MNXR55762_i), EC 2.7.4.6
   H(+) + ATP + dGDP ⇌ dGTP(3-) + ADP  (intracellular)
   Genes: W7S_07595 or W7S_14940
   KEGG R01857

31. Deoxyguanosine 5'-triphosphate:DNA deoxynucleotidyltransferase (DNA-directed) (MNXR14583_i), EC 2.7.7.7
   diphosphate(3-) + DNA ⇌ dGTP(3-) + DNA  (intracellular)
   Genes: W7S_00010 or W7S_01640 or W7S_01690 or W7S_02110 or W7S_07780 or W7S_10695 or W7S_14875 or W7S_15220
   KEGG R00376

32. dGTP triphosphohydrolase (MNXR3905_i), EC 3.1.5.1
   H2O + dGTP(3-) ⇌ H(+) + triphosphate(4-) + 2'-deoxyguanosine  (intracellular)
   Genes: W7S_09495
   KEGG R01856

33. Deoxyguanosine:orthophosphate ribosyltransferase (MNXR4525_i), EC 2.4.2.1, 2.4.2.4
   guanine + 2-deoxy-alpha-D-ribose 1-phosphate(2-) ⇌ 2'-deoxyguanosine + phosphate  (intracellular)
   Genes: W7S_20710
   KEGG R01969

34. AMP:diphosphate phospho-D-ribosyltransferase (MNXR54984_i), EC 2.4.2.7, 2.4.2.8
   adenine + 5-phosphoribosyl diphosphate ⇌ diphosphate(3-) + AMP  (intracellular)
   Genes: W7S_16530
   KEGG R00190

35. IMP:diphosphate phospho-D-ribosyltransferase (MNXR55640_i), EC 2.4.2.8
   hypoxanthine + 5-phosphoribosyl diphosphate ⇌ diphosphate(3-) + IMP(2-)  (intracellular)
   Genes: W7S_02165
   KEGG R01132

36. Inosine 5'-triphosphate pyrophosphohydrolase (MNXR3904_i), EC 3.6.1.-, 3.6.1.19, 3.6.1.8
   H2O + ITP(3-) ⇌ H(+) + diphosphate(3-) + IMP(2-)  (intracellular)
   Genes: W7S_05215 or W7S_06800
   KEGG R00720

37. IMP 1,2-hydrolase (decyclizing) (MNXR3099_i), EC 2.1.2.3, 3.5.4.10
   IMP(2-) + H2O ⇌ 5-formamido-1-(5-phospho-D-ribosyl)imidazole-4-carboxamide(2-)  (intracellular)
   Genes: W7S_04700
   KEGG R01127

38. 10-Formyltetrahydrofolate:5'-phosphoribosyl-5-amino-4-imidazolecarboxamide formyltransferase (MNXR588_i), EC 2.1.2.3
   10-formyltetrahydrofolate(2-) + 5-amino-1-(5-phospho-D-ribosyl)imidazole-4-carboxamide(2-) ⇌ 5-formamido-1-(5-phospho-D-ribosyl)imidazole-4-carboxamide(2-) + (6S)-5,6,7,8-tetrahydrofolate  (intracellular)
   Genes: W7S_04700 or W7S_04695 or W7S_23515
   KEGG R04560

39. 5-formaminoimidazole-4-carboxamide-1-beta-D-ribofuranosyl 5'-monophosphate synthetase (MNXR589_i), EC 6.3.4.-
   ATP + 5-amino-1-(5-phospho-D-ribosyl)imidazole-4-carboxamide(2-) + formate ⇌ 5-formamido-1-(5-phospho-D-ribosyl)imidazole-4-carboxamide(2-) + ADP + phosphate  (intracellular)
   Genes: W7S_04700
   KEGG R06975

40. 10-Formyltetrahydrofolate:5'-phosphoribosylglycinamide formyltransferase (MNXR2551_i), EC 2.1.2.2
   H(+) + N(2)-formyl-N(1)-(5-phospho-D-ribosyl)glycinamide(2-) + (6S)-5,6,7,8-tetrahydrofolate ⇌ 10-formyltetrahydrofolate(2-) + N(1)-(5-phospho-D-ribosyl)glycinamide(1-)  (intracellular)
   Genes: W7S_04695 or W7S_23515 or W7S_04700
   KEGG R04325

41. 5-Phospho-D-ribosylamine:glycine ligase (ADP-forming) (MNXR4421_i), EC 6.3.4.13
   H(+) + N(1)-(5-phospho-D-ribosyl)glycinamide(1-) + ADP + phosphate ⇌ glycine + ATP + 5-phosphonato-D-ribosylaminium(1-)  (intracellular)
   Genes: W7S_02995
   KEGG R04144

42. 5'-Inosinate phosphoribohydrolase (MNXR56494_i), EC 3.2.2.12
   hypoxanthine + D-ribose 5-phosphate ⇌ IMP(2-) + H2O  (intracellular)
   Genes: W7S_02165
   KEGG R01128

43. XMP:pyrophosphate phosphoribosyltransferase (MNXR56050_i), EC 2.4.2.22, 2.4.2.8
   9H-xanthine + 5-phosphoribosyl diphosphate ⇌ diphosphate(3-) + 5'-xanthylate(2-)  (intracellular)
   Genes: W7S_02165
   KEGG R02142

44. GMP:diphosphate 5-phospho-alpha-D-ribosyltransferase (MNXR55611_i), EC 2.4.2.22, 2.4.2.7, 2.4.2.8
   guanine + 5-phosphoribosyl diphosphate ⇌ diphosphate(3-) + GMP(3-)  (intracellular)
   Genes: W7S_02165 or W7S_16530
   KEGG R01229

45. GTP diphosphohydrolase (diphosphate-forming) (MNXR3897_i), EC 3.5.4.25, 3.6.1.19, 3.6.1.55, 3.6.1.8, 3.6.1.9
   H2O + GTP ⇌ H(+) + diphosphate(3-) + GMP(3-)  (intracellular)
   Genes: W7S_05215 or W7S_06800
   KEGG R00426

46. ATP:sulfate adenylyltransferase (MNXR4764_i), EC 2.7.7.4
   H(+) + ATP + sulfate ⇌ diphosphate(3-) + adenosine 5'-phosphosulfate  (intracellular)
   Genes: W7S_06020 or W7S_06480 or W7S_06485
   KEGG R00529

47. ATP:adenylylsulfate 3'-phosphotransferase (MNXR513_i), EC 2.7.1.25
   H(+) + 3'-phosphoadenosine-5'-phosphosulfate + ADP ⇌ adenosine 5'-phosphosulfate + ATP  (intracellular)
   Genes: W7S_06015 or W7S_06485 or W7S_09795 or W7S_11405
   KEGG R00509

48. XTP pyrophosphohydrolase (MNXR3896_i), EC 3.6.1.-, 3.6.1.19
   H(+) + diphosphate(3-) + 5'-xanthylate(2-) ⇌ XTP(3-) + H2O  (intracellular)
   Genes: W7S_05215 or W7S_06800
   KEGG R02720

49. 2'-Deoxyinosine-5'-triphosphate pyrophosphohydrolase (MNXR55792_i), EC 3.6.1.-, 3.6.1.19
   dITP + H2O ⇌ H(+) + diphosphate(3-) + dIMP  (intracellular)
   Genes: W7S_05215 or W7S_06800
   KEGG R03531

50. 1-(5'-Phosphoribosyl)-5-amino-4-imidazolecarboxamide:pyrophosphate phosphoribosyltransferase (MNXR54985_i), EC 2.4.2.7
   5-phosphoribosyl diphosphate + 5-amino-4-imidazolecarboxyamide ⇌ diphosphate(3-) + 5-amino-1-(5-phospho-D-ribosyl)imidazole-4-carboxamide(2-)  (intracellular)
   Genes: W7S_16530
   KEGG R04378

51. 1-(5'-Phosphoribosyl)-5-amino-4-(N-succinocarboxamide)-imidazole AMP-lyase (MNXR515_i), EC 4.3.2.2
   (2S)-2-[5-amino-1-(5-O-phosphonato-beta-D-ribosyl)imidazole-4-carboxamido]succinate ⇌ 5-amino-1-(5-phospho-D-ribosyl)imidazole-4-carboxamide(2-) + fumarate(2-)  (intracellular)
   Genes: W7S_03020
   KEGG R04559

52. ATP:GDP phosphotransferase (MNXR55757_i), EC 2.7.4.6, 2.7.4.8
   H(+) + GTP + ADP ⇌ ATP + GDP(2-)  (intracellular)
   Genes: W7S_07595 or W7S_14940
   KEGG R00330

53. urate,NADH:oxygen oxidoreductase (5-hydroxyisourate forming) (MNXR8992_i), EC 1.14.13.113
   H(+) + NADH(2-) + dioxygen + 7,9-dihydro-1H-purine-2,6,8(3H)-trione ⇌ 5-hydroxyisouric acid + H2O + NAD(+)  (intracellular)
   Genes: W7S_21580
   KEGG R09514

54. Urate:oxygen oxidoreductase (MNXR7357_i), EC 1.7.3.3
   H2O + dioxygen + 7,9-dihydro-1H-purine-2,6,8(3H)-trione ⇌ 5-hydroxyisouric acid + hydrogen peroxide  (intracellular)
   Genes: W7S_21580
   KEGG R02106

55. ATP:D-ribose-5-phosphate diphosphotransferase (MNXR55861_i), EC 2.7.6.1
   H(+) + AMP + 5-phosphoribosyl diphosphate ⇌ ATP + D-ribose 5-phosphate  (intracellular)
   Genes: W7S_05190
   KEGG R01049

56. D-Ribose 1,5-phosphomutase (MNXR55844_i), EC 5.4.2.2, 5.4.2.7
   alpha-D-ribose 1-phosphate(2-) ⇌ D-ribose 5-phosphate  (intracellular)
   Genes: W7S_19050
   KEGG R01057

57. ADP-ribose ribophosphohydrolase (MNXR54983_i), EC 3.6.1.-, 3.6.1.13, 3.6.1.21, 3.6.1.53
   H2O + ADP-D-ribose ⇌ 2 H(+) + AMP + D-ribose 5-phosphate  (intracellular)
   Genes: W7S_14485
   KEGG R01054

58. 1-(5-Phosphoribosyl)-5-amino-4-carboxyimidazole:L-aspartate ligase (ADP-forming) (MNXR4425_i), EC 6.3.2.6
   H(+) + (2S)-2-[5-amino-1-(5-O-phosphonato-beta-D-ribosyl)imidazole-4-carboxamido]succinate + ADP + phosphate ⇌ ATP + L-aspartate(1-) + 5-amino-1-(5-phosphonato-D-ribosyl)imidazole-4-carboxylate  (intracellular)
   Genes: W7S_03040
   KEGG R04591

59. 5-carboxyamino-1-(5-phospho-D-ribosyl)imidazole carboxymutase (MNXR591_i), EC 5.4.99.18
   5-amino-1-(5-phosphonato-D-ribosyl)imidazole-4-carboxylate ⇌ 5-carboxylatoamino-1-(5-O-phosphonato-D-ribosyl)imidazole(3-)  (intracellular)
   Genes: W7S_20510
   KEGG R07405

60. ATP:ADP phosphatransferase (MNXR883_i), EC 2.4.2.12, 2.7.4.6, 3.6.4.10
   ATP + ADP ⇌ ATP + ADP  (intracellular)
   Genes: W7S_07595 or W7S_14940
   KEGG R00124

61. ATP:AMP phosphotransferase (MNXR479_i), EC 2.7.4.3
   AMP + ATP ⇌ 2 ADP  (intracellular)
   Genes: W7S_21600
   KEGG R00127

62. ATP:adenosine 5'-phosphotransferase (MNXR486_i), EC 2.7.1.20, 2.7.1.74
   H(+) + AMP + ADP ⇌ adenosine + ATP  (intracellular)
   Genes: W7S_10640
   KEGG R00185

63. Adenosine:phosphate alpha-D-ribosyltransferase (MNXR4522_i), EC 2.4.2.1, 2.4.2.28
   adenosine + phosphate ⇌ adenine + alpha-D-ribose 1-phosphate(2-)  (intracellular)
   Genes: W7S_20710
   KEGG R01561

64. Deoxyadenosine:orthophosphate ribosyltransferase (MNXR4523_i), EC 2.4.2.1, 2.4.2.4
   adenine + 2-deoxy-alpha-D-ribose 1-phosphate(2-) ⇌ 2'-deoxyadenosine + phosphate  (intracellular)
   Genes: W7S_20710
   KEGG R02557

65. Adenosine ribohydrolase (MNXR56080_i), EC 3.2.2.1, 3.2.2.7, 3.2.2.8
   H2O + adenosine ⇌ adenine + beta-D-ribose  (intracellular)
   Genes: W7S_20710
   KEGG R01245

66. Xanthosine:orthophosphate ribosyltransferase (MNXR4528_i), EC 2.4.2.-, 2.4.2.1
   9H-xanthine + alpha-D-ribose 1-phosphate(2-) ⇌ xanthosine + phosphate  (intracellular)
   Genes: W7S_20710
   KEGG R02297

67. guanosine:phosphate alpha-D-ribosyltransferase (MNXR4524_i), EC 2.4.2.1, 2.4.2.15
   guanine + alpha-D-ribose 1-phosphate(2-) ⇌ guanosine + phosphate  (intracellular)
   Genes: W7S_20710
   KEGG R02147

68. Adenosine 5'-monophosphate phosphohydrolase (MNXR3880_i), EC 3.1.3.1, 3.1.3.2, 3.1.3.31, 3.1.3.5, 3.1.3.6, 3.6.1.11, 3.6.1.5, 3.6.1.9
   adenosine + phosphate ⇌ AMP + H2O  (intracellular)
   Genes: W7S_10640
   KEGG R00183

69. ATP:IDP phosphotransferase (MNXR55766_i), EC 2.7.4.6
   H(+) + ATP + IDP ⇌ ITP(3-) + ADP  (intracellular)
   Genes: W7S_07595
   KEGG R00722

70. guanosine 3'-diphosphate 5'-triphosphate 5'-phosphohydrolase (MNXR55609_i), EC 3.6.1.11, 3.6.1.40
   2 H(+) + guanosine 3',5'-bis(diphosphate) + phosphate ⇌ H(+) + guanosine 3'-diphosphate 5'-triphosphate + H2O  (intracellular)
   Genes: W7S_05240 or W7S_22875
   KEGG R03409

71. ATP:GTP 3'-diphosphotransferase (MNXR55610_i), EC 2.7.6.5
   H(+) + AMP + guanosine 3'-diphosphate 5'-triphosphate ⇌ ATP + GTP  (intracellular)
   Genes: W7S_16525
   KEGG R00429

72. ATP:dIDP phosphotransferase (MNXR55758_i), EC 2.7.4.6
   dIDP + ATP ⇌ dITP + ADP  (intracellular)
   Genes: W7S_07595
   KEGG R03530